Sporosarcina_sp_MAG_01_testmultiplegenomes (TheMEMOLab/SalmonMicrobialGenomeAtlas_SMGA): Nucleotide interconversion
Organism: an organism or community that the file does not name
58 reactions and 34 genes.

1. Adenylate Kinase, EC 2.7.4.3
   AMP + ATP ⇌ 2 ADP  (cytosol)
   Genes: Sporosarcina_sp._MAG_01__testmultiplegenomes.RAST.CDS.2682

2. adenylate kinase (Inorganic triphosphate), EC 2.7.4.3
   AMP + triphosphate(5-) ⇌ ADP + Diphosphate  (cytosol)
   Genes: Sporosarcina_sp._MAG_01__testmultiplegenomes.RAST.CDS.2682

3. Adenylate Cyclase, EC 4.6.1.1
   ATP → 3,5-cyclic AMP(1-) + Diphosphate  (cytosol)
   Genes: Sporosarcina_sp._MAG_01__testmultiplegenomes.RAST.CDS.178 or Sporosarcina_sp._MAG_01__testmultiplegenomes.RAST.CDS.1169

4. ADPribose Diphosphatase, EC 3.6.1.13
   ADPribose + H2O → AMP + 2 H+ + alpha-D-Ribose 5-phosphate  (cytosol)
   Genes: Sporosarcina_sp._MAG_01__testmultiplegenomes.RAST.CDS.1984

5. 3, 5-Bisphosphate Nucleotidase, EC 3.1.3.7, 3.1.3.97
   H2O + adenosine 3,5-bismonophosphate(4-) → AMP + phosphate  (cytosol)

6. Cytidylate Kinase (CMP), EC 2.7.4.14, 2.7.4.25
   ATP + CMP ⇌ ADP + CDP  (cytosol)
   Genes: Sporosarcina_sp._MAG_01__testmultiplegenomes.RAST.CDS.1775

7. Nucleoside-Diphosphate Kinase (ATP:CDP), EC 2.7.4.6
   ATP + CDP ⇌ ADP + CTP  (cytosol)
   Genes: Sporosarcina_sp._MAG_01__testmultiplegenomes.RAST.CDS.1789

8. Nucleoside triphosphate pyrophosphorylase (ctp), EC 3.6.1.65, 3.6.1.8, 3.6.1.9
   CTP + H2O → CMP + H+ + Diphosphate  (cytosol)
   Genes: Sporosarcina_sp._MAG_01__testmultiplegenomes.RAST.CDS.1518

9. Ribonucleoside-Diphosphate Reductase (CDP), EC 1.17.4.1
   CDP + Reduced thioredoxin → dCDP + H2O + Oxidized thioredoxin  (cytosol)
   Genes: Sporosarcina_sp._MAG_01__testmultiplegenomes.RAST.CDS.2384 or Sporosarcina_sp._MAG_01__testmultiplegenomes.RAST.CDS.2382

10. Cytidylate Kinase (dCMP), EC 2.7.4.13, 2.7.4.14, 2.7.4.25
   ATP + dCMP ⇌ ADP + dCDP  (cytosol)
   Genes: Sporosarcina_sp._MAG_01__testmultiplegenomes.RAST.CDS.1775

11. Nucleoside-Diphosphate Kinase (ATP:dCDP), EC 2.7.4.6
   ATP + dCDP ⇌ ADP + dCTP  (cytosol)
   Genes: Sporosarcina_sp._MAG_01__testmultiplegenomes.RAST.CDS.1789

12. Deoxyuridine Kinase (ATP:Deoxyuridine), EC 2.7.1.145, 2.7.1.21
   ATP + Deoxyuridine → ADP + dUMP + H+  (cytosol)
   Genes: Sporosarcina_sp._MAG_01__testmultiplegenomes.RAST.CDS.1872

13. Thymidylate Synthase, EC 2.1.1.45
   dUMP + 5,10-Methylenetetrahydrofolate → 7,8-Dihydrofolate + dTMP  (cytosol)
   Genes: Sporosarcina_sp._MAG_01__testmultiplegenomes.RAST.CDS.1020

14. DTMP Kinase, EC 2.7.4.12, 2.7.4.13, 2.7.4.9
   ATP + dTMP → ADP + dTDP  (cytosol)
   Genes: Sporosarcina_sp._MAG_01__testmultiplegenomes.RAST.CDS.1378

15. Nucleoside-Diphosphate Kinase (ATP:dTDP), EC 2.7.4.6
   ATP + dTDP ⇌ ADP + dTTP  (cytosol)
   Genes: Sporosarcina_sp._MAG_01__testmultiplegenomes.RAST.CDS.1789

16. Nucleoside triphosphate pyrophosphorylase (dttp), EC 3.6.1.19, 3.6.1.9
   dTTP + H2O → dTMP + H+ + Diphosphate  (cytosol)
   Genes: Sporosarcina_sp._MAG_01__testmultiplegenomes.RAST.CDS.1518

17. ATP:dUMP Phosphotransferase
   ATP + dUMP ⇌ ADP + dUDP  (cytosol)
   Genes: Sporosarcina_sp._MAG_01__testmultiplegenomes.RAST.CDS.1378

18. Nucleoside-Diphosphate Kinase (ATP:dUDP), EC 2.7.4.6
   ATP + dUDP ⇌ ADP + dUTP  (cytosol)
   Genes: Sporosarcina_sp._MAG_01__testmultiplegenomes.RAST.CDS.1789

19. Deoxyuridine Phosphorylase, EC 2.4.2.1, 2.4.2.2, 2.4.2.3
   Deoxyuridine + phosphate ⇌ 2-Deoxy-D-ribose 1-phosphate + uracil  (cytosol)
   Genes: Sporosarcina_sp._MAG_01__testmultiplegenomes.RAST.CDS.1029 or Sporosarcina_sp._MAG_01__testmultiplegenomes.RAST.CDS.1979

20. Nucleoside-Diphosphate Kinase (ATP:GDP), EC 2.7.4.6
   ATP + GDP ⇌ ADP + GTP  (cytosol)
   Genes: Sporosarcina_sp._MAG_01__testmultiplegenomes.RAST.CDS.1789

21. Nucleoside-Diphosphate Kinase (ATP:DIDP), EC 2.7.4.6
   ATP + dIDP ⇌ ADP + dITP(4-)  (cytosol)
   Genes: Sporosarcina_sp._MAG_01__testmultiplegenomes.RAST.CDS.1789

22. Nucleoside Triphosphate Pyrophosphorylase (dITP), EC 3.6.1.-, 3.6.1.66
   dITP(4-) + H2O → 2-deoxyinosine 5-phosphate(2-) + H+ + Diphosphate  (cytosol)
   Genes: Sporosarcina_sp._MAG_01__testmultiplegenomes.RAST.CDS.1592

23. Nucleoside-Diphosphate Kinase (ATP:UDP), EC 2.7.4.6
   ATP + UDP ⇌ ADP + UTP  (cytosol)
   Genes: Sporosarcina_sp._MAG_01__testmultiplegenomes.RAST.CDS.1789

24. CTP Synthase (NH3), EC 6.3.4.2
   ATP + Ammonium + UTP → ADP + CTP + 2 H+ + phosphate  (cytosol)
   Genes: Sporosarcina_sp._MAG_01__testmultiplegenomes.RAST.CDS.2179

25. Nucleoside triphosphate pyrophosphorylase (utp), EC 3.6.1.8, 3.6.1.9
   H2O + UTP → H+ + Diphosphate + UMP  (cytosol)
   Genes: Sporosarcina_sp._MAG_01__testmultiplegenomes.RAST.CDS.1518

26. UMP Kinase, EC 2.7.4.14, 2.7.4.22, 2.7.4.4
   ATP + UMP ⇌ ADP + UDP  (cytosol)
   Genes: Sporosarcina_sp._MAG_01__testmultiplegenomes.RAST.CDS.1486 or Sporosarcina_sp._MAG_01__testmultiplegenomes.RAST.CDS.1352

27. 5-Nucleotidase (AMP), EC 3.1.3.5
   AMP + H2O → Adenosine + phosphate  (cytosol)
   Genes: Sporosarcina_sp._MAG_01__testmultiplegenomes.RAST.CDS.2262 or Sporosarcina_sp._MAG_01__testmultiplegenomes.RAST.CDS.734 or Sporosarcina_sp._MAG_01__testmultiplegenomes.RAST.CDS.2110

28. Purine-Nucleoside Phosphorylase (Adenosine), EC 2.4.2.1
   Adenosine + phosphate ⇌ Adenine + alpha-D-Ribose 1-phosphate  (cytosol)
   Genes: Sporosarcina_sp._MAG_01__testmultiplegenomes.RAST.CDS.1029

29. adenine deaminase, EC 3.5.4.2
   Adenine + H2O + H+ → Hypoxanthine + Ammonium  (cytosol)
   Genes: Sporosarcina_sp._MAG_01__testmultiplegenomes.RAST.CDS.1855

30. Purine-Nucleoside Phosphorylase (Xanthosine), EC 2.4.2.-, 2.4.2.1
   phosphate + xanthosine ⇌ alpha-D-Ribose 1-phosphate + Xanthine  (cytosol)
   Genes: Sporosarcina_sp._MAG_01__testmultiplegenomes.RAST.CDS.1029

31. nucleoside-triphosphatase (XTP), EC 3.6.1
   H2O + XTP → H+ + phosphate + XDP  (cytosol)
   Genes: Sporosarcina_sp._MAG_01__testmultiplegenomes.RAST.CDS.890

32. nucleoside-triphosphatase (GTP), EC 3.6.1.15, 3.6.1.5, 3.6.5.1
   GTP + H2O → GDP + H+ + phosphate  (cytosol)
   Genes: Sporosarcina_sp._MAG_01__testmultiplegenomes.RAST.CDS.1459

33. Nucleoside Triphosphate Pyrophosphorylase (XTP), EC 3.6.1.-, 3.6.1.66
   H2O + XTP → H+ + Diphosphate + Xanthosine 5-phosphate  (cytosol)
   Genes: Sporosarcina_sp._MAG_01__testmultiplegenomes.RAST.CDS.1592

34. GMP Synthase, EC 6.3.5.2
   ATP + L-glutamine + H2O + Xanthosine 5-phosphate → AMP + L-glutamate + GMP + 2 H+ + Diphosphate  (cytosol)
   Genes: (Sporosarcina_sp._MAG_01__testmultiplegenomes.RAST.CDS.1473 or Sporosarcina_sp._MAG_01__testmultiplegenomes.RAST.CDS.12) or (Sporosarcina_sp._MAG_01__testmultiplegenomes.RAST.CDS.1473 or Sporosarcina_sp._MAG_01__testmultiplegenomes.RAST.CDS.12)

35. Guanylate Kinase (GMP:ATP), EC 2.7.4.8
   ATP + GMP ⇌ ADP + GDP  (cytosol)
   Genes: Sporosarcina_sp._MAG_01__testmultiplegenomes.RAST.CDS.1916

36. guanylate kinase (GMPdATP), EC 2.7.4.8
   dATP + GMP ⇌ dADP + GDP  (cytosol)
   Genes: Sporosarcina_sp._MAG_01__testmultiplegenomes.RAST.CDS.1916

37. Nucleoside-Diphosphate Kinase (ATP:dADP), EC 2.7.4.6
   ATP + dADP ⇌ ADP + dATP  (cytosol)
   Genes: Sporosarcina_sp._MAG_01__testmultiplegenomes.RAST.CDS.1789

38. ATP:AMP Phosphotransferase Ec:2.7.4.11
   ATP + dAMP(2-) ⇌ ADP + dADP  (cytosol)
   Genes: Sporosarcina_sp._MAG_01__testmultiplegenomes.RAST.CDS.2682

39. GMP Reductase, EC 1.7.1.7
   GMP + 2 H+ + NADPH → IMP + NADP+ + Ammonium  (cytosol)
   Genes: Sporosarcina_sp._MAG_01__testmultiplegenomes.RAST.CDS.873

40. IMP Dehydrogenase, EC 1.1.1.205
   H2O + IMP + NAD+ → H+ + NADH + Xanthosine 5-phosphate  (cytosol)
   Genes: Sporosarcina_sp._MAG_01__testmultiplegenomes.RAST.CDS.285

41. 5-Nucleotidase (XMP), EC 3.1.3.5
   H2O + Xanthosine 5-phosphate → phosphate + xanthosine  (cytosol)
   Genes: Sporosarcina_sp._MAG_01__testmultiplegenomes.RAST.CDS.2110 or Sporosarcina_sp._MAG_01__testmultiplegenomes.RAST.CDS.734 or Sporosarcina_sp._MAG_01__testmultiplegenomes.RAST.CDS.2262

42. 5-Nucleotidase (GMP), EC 3.1.3.5
   GMP + H2O → Guanosine + phosphate  (cytosol)
   Genes: Sporosarcina_sp._MAG_01__testmultiplegenomes.RAST.CDS.2110 or Sporosarcina_sp._MAG_01__testmultiplegenomes.RAST.CDS.734 or Sporosarcina_sp._MAG_01__testmultiplegenomes.RAST.CDS.2262

43. Nucleoside triphosphate pyrophosphorylase (atp), EC 3.6.1.8, 3.6.1.9
   ATP + H2O → AMP + H+ + Diphosphate  (cytosol)
   Genes: Sporosarcina_sp._MAG_01__testmultiplegenomes.RAST.CDS.1518

44. guanosine-3,5-bis(diphosphate) 3-diphosphatase, EC 3.1.7.2
   H2O + Guanosine 3,5-bis(diphosphate) → GDP + Diphosphate  (cytosol)
   Genes: Sporosarcina_sp._MAG_01__testmultiplegenomes.RAST.CDS.154

45. Ribonucleoside-Diphosphate Reductase (ADP), EC 1.17.4.1
   ADP + Reduced thioredoxin → dADP + H2O + Oxidized thioredoxin  (cytosol)
   Genes: Sporosarcina_sp._MAG_01__testmultiplegenomes.RAST.CDS.2384 or Sporosarcina_sp._MAG_01__testmultiplegenomes.RAST.CDS.2382

46. Ribonucleoside-Diphosphate Reductase (GDP), EC 1.17.4.1
   GDP + Reduced thioredoxin → dGDP + H2O + Oxidized thioredoxin  (cytosol)
   Genes: (Sporosarcina_sp._MAG_01__testmultiplegenomes.RAST.CDS.1861 or Sporosarcina_sp._MAG_01__testmultiplegenomes.RAST.CDS.500) or Sporosarcina_sp._MAG_01__testmultiplegenomes.RAST.CDS.2384 or Sporosarcina_sp._MAG_01__testmultiplegenomes.RAST.CDS.2382

47. Deoxyguanylate Kinase (dGMP:ATP), EC 2.7.4.12, 2.7.4.13, 2.7.4.8
   ATP + dGMP ⇌ ADP + dGDP  (cytosol)
   Genes: Sporosarcina_sp._MAG_01__testmultiplegenomes.RAST.CDS.1916

48. Nucleoside-Diphosphate Kinase (ATP:dGDP), EC 2.7.4.6
   ATP + dGDP ⇌ ADP + dGTP  (cytosol)
   Genes: Sporosarcina_sp._MAG_01__testmultiplegenomes.RAST.CDS.1789

49. Nucleoside triphosphate pyrophosphorylase (dgtp), EC 3.6.1.-, 3.6.1.19, 3.6.1.9
   dGTP + H2O → dGMP + H+ + Diphosphate  (cytosol)
   Genes: Sporosarcina_sp._MAG_01__testmultiplegenomes.RAST.CDS.1518

50. 5-Nucleotidase (dGMP), EC 3.1.3.5, 3.1.3.89
   dGMP + H2O → Deoxyguanosine + phosphate  (cytosol)
   Genes: Sporosarcina_sp._MAG_01__testmultiplegenomes.RAST.CDS.2110 or Sporosarcina_sp._MAG_01__testmultiplegenomes.RAST.CDS.734 or Sporosarcina_sp._MAG_01__testmultiplegenomes.RAST.CDS.2262

51. ATP:Deoxyguanosine 5-Phosphotransferase
   ATP + Deoxyguanosine → ADP + dGMP + H+  (cytosol)
   Genes: Sporosarcina_sp._MAG_01__testmultiplegenomes.RAST.CDS.2607 and Sporosarcina_sp._MAG_01__testmultiplegenomes.RAST.CDS.2608

52. Ribonucleoside-Diphosphate Reductase (UDP), EC 1.17.4.1
   Reduced thioredoxin + UDP → dUDP + H2O + Oxidized thioredoxin  (cytosol)
   Genes: Sporosarcina_sp._MAG_01__testmultiplegenomes.RAST.CDS.2384 or Sporosarcina_sp._MAG_01__testmultiplegenomes.RAST.CDS.2382

53. Thymidine Kinase (ATP:Thymidine), EC 2.7.1.145, 2.7.1.21
   ATP + Thymidine → ADP + dTMP + H+  (cytosol)
   Genes: Sporosarcina_sp._MAG_01__testmultiplegenomes.RAST.CDS.1872

54. Deoxyadenosine Kinase, EC 2.7.1.145, 2.7.1.74, 2.7.1.76
   ATP + 2-deoxyadenosine → ADP + dAMP(2-) + H+  (cytosol)
   Genes: Sporosarcina_sp._MAG_01__testmultiplegenomes.RAST.CDS.2607 and Sporosarcina_sp._MAG_01__testmultiplegenomes.RAST.CDS.2608

55. 5-Nucleotidase (dAMP), EC 3.1.3.5, 3.1.3.89
   dAMP(2-) + H2O → 2-deoxyadenosine + phosphate  (cytosol)
   Genes: Sporosarcina_sp._MAG_01__testmultiplegenomes.RAST.CDS.734 or Sporosarcina_sp._MAG_01__testmultiplegenomes.RAST.CDS.2262 or Sporosarcina_sp._MAG_01__testmultiplegenomes.RAST.CDS.2110

56. Nucleoside-Diphosphate Kinase (ATP:IDP), EC 2.7.4.6
   ATP + IDP(3-) ⇌ ADP + ITP(3-)  (cytosol)
   Genes: Sporosarcina_sp._MAG_01__testmultiplegenomes.RAST.CDS.1789

57. nucleoside-triphosphatase (ITP), EC 3.6.1, 3.6.1.5
   H2O + ITP(3-) → H+ + IDP(3-) + phosphate  (cytosol)
   Genes: Sporosarcina_sp._MAG_01__testmultiplegenomes.RAST.CDS.890

58. Nucleoside Triphosphate Pyrophosphorylase (ITP), EC 3.6.1.-, 3.6.1.8, 3.6.1.9
   H2O + ITP(3-) → H+ + IMP + Diphosphate  (cytosol)
   Genes: Sporosarcina_sp._MAG_01__testmultiplegenomes.RAST.CDS.1592